Nicotinate and nicotinamide metabolism in an organism or community that the file does not name
Subsystem of bin24.mdl (vicru93/Community-scale-metabolic-modelling-in-AD), a genome-scale metabolic model of an organism or community that the file does not name. It holds 9 reactions and 9 genes.
The model file names no subsystems; reactions are grouped by the subsystem or pathway that their identifiers have in BiGG, VMH, KEGG or MetaCyc, so a group may be only a fragment of its pathway.

- H2O + ATP + L-Glutamine + Deamido-NAD -> NAD + PPi + AMP + L-Glutamate + 2 H+ in the cytosol. Deamido-NAD+:L-glutamine amido-ligase (AMP-forming) (EC 6.3.5.1), encoded by Veillonellaceae_bacterium.CDS.2216 and Veillonellaceae_bacterium.CDS.1995.
- H2O + Nicotinamide -> NH3 + Niacin in the cytosol. Nicotinamide amidohydrolase (EC 3.5.1.4, 3.5.1.19), encoded by Veillonellaceae_bacterium.CDS.573_mRNA and Veillonellaceae_bacterium.CDS.573.
- ATP + NAD <-> NADP + ADP + H+ in the cytosol. ATP:NAD+ 2'-phosphotransferase (EC 2.7.1.23), encoded by Veillonellaceae_bacterium.CDS.59_mRNA and Veillonellaceae_bacterium.CDS.59.
- ATP + NH3 + Deamido-NAD -> NAD + PPi + AMP + 2 H+ in the cytosol. deamido-NAD+:ammonia ligase (AMP-forming) (EC 6.3.1.5, 6.3.5.1), encoded by Veillonellaceae_bacterium.CDS.2216 and Veillonellaceae_bacterium.CDS.1995.
- H2O + NAD -> AMP + 2 H+ + Nicotinamide ribonucleotide in the cytosol. NAD+ phosphohydrolase (EC 3.6.1.9, 3.6.1.22), no gene assigned.
- H2O + Nicotinamide ribonucleotide -> Phosphate + N-Ribosylnicotinamide in the cytosol. Nicotinamide ribonucleotide phosphohydrolase (EC 3.1.3.5), encoded by Veillonellaceae_bacterium.CDS.2099_mRNA and Veillonellaceae_bacterium.CDS.2099.
- H2O + Nicotinamide ribonucleotide <-> NH3 + Nicotinate ribonucleotide in the cytosol. Nicotinamide-D-ribonucleotide amidohydrolase (EC 3.5.1.42), encoded by Veillonellaceae_bacterium.CDS.1754.
- H2O + Nicotinate ribonucleotide -> Phosphate + Nicotinate D-ribonucleoside in the cytosol. Nicotinate D-ribonucleotide phosphohydrolase (EC 3.1.3.5), encoded by Veillonellaceae_bacterium.CDS.2099_mRNA and Veillonellaceae_bacterium.CDS.2099.
- PPi + Nicotinate ribonucleotide -> PRPP + Niacin in the cytosol. Nicotinate D-ribonucleotide:diphosphate phosphoribosyltransferase (EC 2.4.2.11), no gene assigned.

Genes: Veillonellaceae_bacterium.CDS.2099_mRNA, Veillonellaceae_bacterium.CDS.2099, Veillonellaceae_bacterium.CDS.2216, Veillonellaceae_bacterium.CDS.1995, Veillonellaceae_bacterium.CDS.1754, Veillonellaceae_bacterium.CDS.573_mRNA, Veillonellaceae_bacterium.CDS.573, Veillonellaceae_bacterium.CDS.59_mRNA, Veillonellaceae_bacterium.CDS.59